Cardiolipin Biosynthesis CL(18:2(9Z,12Z)/20:5(5Z,8Z,11Z,14Z,17Z)/20:3(11Z,14Z,17Z)/22:5(4Z,7Z,10Z,13Z,16Z)) (PW302163)

Organism: Mus musculus
Category: Metabolic
Propagated by homology from PW220115

Reactions among these elements
1. Dihydroxyacetone phosphate + NADH => Glycerol 3-phosphate + NAD; catalyst: Glycerol-3-phosphate dehydrogenase [NAD(+)], cytoplasmic (Gpd1)
2. CDP-DG(18:2(9Z,12Z)/20:5(5Z,8Z,11Z,14Z,17Z)) + Glycerol 3-phosphate => PGP(18:2(9Z,12Z)/20:5(5Z,8Z,11Z,14Z,17Z)) + Cytidine monophosphate; catalyst: CDP-diacylglycerol--glycerol-3-phosphate 3-phosphatidyltransferase, mitochondrial
3. Linoleoyl-CoA + Glycerol 3-phosphate => Coenzyme A + LysoPA(18:2(9Z,12Z)/0:0); catalyst: Glycerol-3-phosphate acyltransferase (Gpam), glycerol-3-phosphate acyltransferase
4. LysoPA(18:2(9Z,12Z)/0:0) + Eicosapentaenoyl-CoA => Coenzyme A + PA(18:2(9Z,12Z)/20:5(5Z,8Z,11Z,14Z,17Z)); catalyst: 1-Acyl-sn-glycerol-3-phosphate acyltransferase epsilon

Proteins
Glycerol-3-phosphate dehydrogenase [NAD(+)], cytoplasmic (Gpd1, P13707); Glycerol-3-phosphate dehydrogenase [NAD(+)], cytoplasmic (Gpd1, Q5DTS5); 1-Acyl-sn-glycerol-3-phosphate acyltransferase epsilon (Agpat5, Q9D1E8); 1-acyl-sn-glycerol-3-phosphate acyltransferase epsilon (Agpat5, Q8CGN6); Phosphatidate cytidylyltransferase 2 (Cds2, Q99L43); Phosphatidate cytidylyltransferase 2 (Cds2, Q6NSU1); CDP-diacylglycerol--glycerol-3-phosphate 3-phosphatidyltransferase, mitochondrial (Pgs1, Q8BHF7); CDP-diacylglycerol--glycerol-3-phosphate 3-phosphatidyltransferase, mitochondrial (Pgs1, Q8R4R7); Phosphatidylglycerophosphatase and protein-tyrosine phosphatase 1 (Ptpmt1, Q66GT5); Phosphatidylglycerophosphatase and protein-tyrosine phosphatase 1 (Ptpmt1, Q9D622); Glycerol-3-phosphate acyltransferase; Cardiolipin synthase

Genes in the diagram
Gpam, Crls1

Metabolites
CDP-DG(18:2(9Z,12Z)/20:5(5Z,8Z,11Z,14Z,17Z)); Coenzyme A; Cytidine monophosphate; Cytidine triphosphate; Dihydroxyacetone phosphate; Eicosapentaenoyl-CoA; Glycerol 3-phosphate; Hydrogen Ion; Linoleoyl-CoA; LysoPA(18:2(9Z,12Z)/0:0); NAD; NADH; PA(18:2(9Z,12Z)/20:5(5Z,8Z,11Z,14Z,17Z)); PG(16:0/16:0); PGP(18:2(9Z,12Z)/20:5(5Z,8Z,11Z,14Z,17Z)); Phosphate; Pyrophosphate; Water

Summary
Cardiolipin (CL) is an important component of the inner mitochondrial membrane where it constitutes about 20% of the total lipid composition. It is essential for the optimal function of numerous enzymes that are involved in mitochondrial energy metabolism (Wikipedia). Cardiolipin biosynthesis occurs mainly in the mitochondria, but there also exists an alternative synthesis route for CDP-diacylglycerol that takes place in the endoplasmic reticulum. This second route may supplement this pathway. All membrane-localized enzymes are coloured dark green in the image. First, dihydroxyacetone phosphate (or glycerone phosphate) from glycolysis is used by the cytosolic enzyme glycerol-3-phosphate dehydrogenase [NAD(+)] to synthesize sn-glycerol 3-phosphate. Second, the mitochondrial outer membrane enzyme glycerol-3-phosphate acyltransferase esterifies an acyl-group to the sn-1 position of sn-glycerol 3-phosphate to form 1-acyl-sn-glycerol 3-phosphate (lysophosphatidic acid or LPA). Third, the enzyme 1-acyl-sn-glycerol-3-phosphate acyltransferase converts LPA into phosphatidic acid (PA or 1,2-diacyl-sn-glycerol 3-phosphate) by esterifying an acyl-group to the sn-2 position of the glycerol backbone. PA is then transferred to the inner mitochondrial membrane to continue cardiolipin synthesis. Fourth, magnesium-dependent phosphatidate cytidylyltransferase catalyzes the conversion of PA into CDP-diacylglycerol. Fifth, CDP-diacylglycerol--glycerol-3-phosphate 3-phosphatidyltransferase synthesizes phosphatidylglycerophosphate (PGP). Sixth, phosphatidylglycerophosphatase and protein-tyrosine phosphatase dephosphorylates PGP to form phosphatidylglycerol (PG). Last, cardiolipin synthase catalyzes the synthesis of cardiolipin by transferring a phosphatidyl group from a second CDP-diacylglycerol to PG. It requires a divalent metal cation cofactor.